Model Exported from COBRA Toolbox (emilpaulitz/PCM): lysine synthesis
Organism: Arabidopsis thaliana
3 reactions and 5 genes.

1. Tetrahydrodipicolinate synthase (DHDPS_h), EC 4.3.3.7
   Pyruvate + Aspartate 4-semialdehyde => H2O, water + H+, proton + (2S,4S)-4-Hydroxy-2,3,4,5-tetrahydrodipicolinate  (chloroplast)
   Rhea 34171, 34172; KEGG R10147; MetaNetX MNXR113514

2. DAP aminotransferase (DAPAT_h), EC 2.6.1.83
   H2O, water + Glutamate + H+, proton + 2,3,4,5-Tetrahydrodipicolinate => alpha-Ketoglutarate, 2-Oxoglutarate + Diaminopimelate  (chloroplast)
   Genes: LOC120091146 or lcl_NC_052359.1_prot_XP_038904945.1_1087 or lcl_NC_052359.1_prot_XP_038904946.1_1088
   Rhea 23988, 23989; KEGG R07613; MetaNetX MNXR97144

3. DAP decarboxylase (DAPDC_h), EC 4.1.1.20
   H+, proton + meso-Diaminopimelate => CO2, carbon dioxide + Lysine  (chloroplast)
   Genes: LOC120089388 or lcl_NC_052358.1_prot_XP_038902768.1_1983
   Rhea 15101, 15102; KEGG R00451; MetaNetX MNXR190874